output_orthofinder_from_CFT073 (PaulineGHG/aucomana): ethylene biosynthesis V (engineered)
Organism: an organism or community that the file does not name
7 reactions and 9 genes.

- 2-phospho-D-glycerate <=> H2O + phosphoenolpyruvate in the cytosol. Enolase, encoded by SF2794.
- phosphoenolpyruvate + hydrogencarbonate => phosphate + oxaloacetate in the cytosol. Phosphoenolpyruvate carboxylase, encoded by SF4033.
- acetyl-CoA + H2O + oxaloacetate => citrate + CoA + H+ in the cytosol. Citrate synthase, encoded by SF0577.
- citrate <=> cis-aconitate + H2O in the cytosol. Aconitate hydratase 2, encoded by (SF1280) or (SF0115).
- cis-aconitate + H2O <=> D-threo-isocitrate in the cytosol. cis-aconitate hydratase, encoded by (SF1280) or (SF0115).
- D-threo-isocitrate + NADP+ <=> 2-oxoglutarate + CO2 + NADPH in the cytosol. Isocitrate dehydrogenase (NADP), encoded by SF1155.
- 2-phospho-D-glycerate <=> 3-phospho-D-glycerate in the cytosol. Probable phosphoglycerate mutase 2, encoded by (SF3651) or (SF4427) or (SF0549).

Genes: SF2794, SF3651, SF4427, SF0549, SF1280, SF0115, SF0577, SF1155, SF4033